GCA_036503815.1 (dienerlab/2026_strain_course): fatty acid beta-oxidation III (unsaturated, odd number)
Organism: an organism or community that the file does not name
5 reactions and 2 genes.

1. 3-cis-Dodecenoyl-CoA delta3-cis-delta2-trans-isomerase, EC 5.3.3.8
   (3Z)-Dodecenoyl-CoA <-> H+ + (2E)-Dodecenoyl-CoA  (cytosol)
   Genes: AP027764_1_1452 or AP027764_1_4414
   KEGG R04100; MetaNetX MNXR108657

2. cis,cis-3,6-Dodecadienoyl-CoA delta3-cis-delta2-trans-isomerase, EC 5.3.3.8
   cis,cis-3,6-Dodecadienoyl-CoA <-> trans,cis-Lauro-2,6-dienoyl-CoA  (cytosol)
   Genes: AP027764_1_1452 or AP027764_1_4414
   KEGG R04756; MetaNetX MNXR109096

3. hexadecenoyl-coa cis-trans isomerization, EC 5.3.3.8
   Hexadecenoyl-CoA -> H+ + (2E)-Hexadecenoyl-CoA  (cytosol)
   Genes: AP027764_1_1452 or AP027764_1_4414

4. Octadecenoyl-coa cis-trans isomerization, EC 5.3.3.8
   Octadecenoyl-CoA -> (2E)-Octadecenoyl-CoA  (cytosol)
   Genes: AP027764_1_1452 or AP027764_1_4414

5. tetradecenoyl-coa cis-trans isomerization, EC 5.3.3.8
   Tetradecenoyl-CoA -> H+ + (2E)-Tetradecenoyl-CoA  (cytosol)
   Genes: AP027764_1_1452 or AP027764_1_4414